One subsystem of T_47D_Zielinski_2017_core (PhysiCelldFBA/dfba_sbml_models), a genome-scale metabolic model of Homo sapiens: 12 reactions and 41 genes.
The model file names no subsystems; reactions are grouped by the subsystem or pathway that their identifiers have in BiGG, VMH, KEGG or MetaCyc, so a group may be only a fragment of its pathway.

- D-Glycerate 2-phosphate ⇌ H2O + Phosphoenolpyruvate in the cytosol. enolase (EC 4.2.1.11), encoded by ENO3 or ENO3 or 26237 or ENO1 or ENO2.
- ADP + H+ + Phosphoenolpyruvate → ATP + Pyruvate in the cytosol. pyruvate kinase (EC 2.7.1.40), encoded by PKLR or PKLR or PKM or PKM or PKM or TMEM54.
- H+ + NADH + Pyruvate → L-Lactate + NAD+ in the cytosol. L-lactate dehydrogenase (EC 1.1.1.27), encoded by LDHA or LDHB or LDHC or LDHC or LDHAL6B or LDHAL6A or UEVLD or (LDHA and LDHB).
- ATP + D-Glucose → ADP + D-Glucose 6-phosphate + H+ in the cytosol. hexokinase (D-glucose:ATP) (EC 2.7.1.1, 2.7.1.2), encoded by GCK or GCK or GCK or HK1 or HK1 or HK1 or HK1 or HK1 or HK2 or HK3 or HKDC1.
- D-Glucose 6-phosphate → D-Fructose 6-phosphate in the cytosol. glucose-6-phosphate isomerase (EC 5.3.1.9), encoded by GPI.
- ATP + D-Fructose 6-phosphate → ADP + D-Fructose 1,6-bisphosphate + H+ in the cytosol. phosphofructokinase (EC 2.7.1.11), encoded by PFKL or PFKM or PFKL or (PFKL and PFKM) or (PFKL and PFKM) or PFKP or (PFKL and PFKP) or (PFKL and PFKP) or (PFKM and PFKP).
- D-Fructose 1,6-bisphosphate ⇌ Dihydroxyacetone phosphate + Glyceraldehyde 3-phosphate in the cytosol. fructose-bisphosphate aldolase (EC 4.1.2.13), encoded by ALDOA or ALDOC or ALDOA or ALDOA or ALDOB.
- Dihydroxyacetone phosphate ⇌ Glyceraldehyde 3-phosphate in the cytosol. triose-phosphate isomerase (EC 5.3.1.1), encoded by TPI1 or TPI1P2.
- Glyceraldehyde 3-phosphate + NAD+ + Phosphate → 3-Phospho-D-glyceroyl phosphate + H+ + NADH in the cytosol. glyceraldehyde-3-phosphate dehydrogenase (EC 1.2.1.12, 1.2.1.59), encoded by GAPDH or GAPDHS.
- 3-Phospho-D-glycerate + ATP ⇌ 3-Phospho-D-glyceroyl phosphate + ADP in the cytosol. phosphoglycerate kinase (EC 2.7.2.3), encoded by PGK1 or PGK2 or MIA3.
- CoA + NAD+ + Pyruvate → Acetyl-CoA + CO2 + NADH in the mitochondrion. pyruvate dehydrogenase (EC 1.2.1, 1.2.1.51, 1.2.4.1), encoded by (DLAT and DLD and PDHX and PDHA2 and PDHB) or (DLAT and DLD and PDHX and PDHA1 and PDHB).
- D-Glycerate 2-phosphate ⇌ 3-Phospho-D-glycerate in the cytosol. phosphoglycerate mutase (EC 5.4.2.1, 5.4.2.11, 5.4.2.12), encoded by PGAM1 or PGAM2 or PGAM2 or BPGM or BPGM.

Genes: ENO3, 26237, ENO1, ENO2, ALDOA, ALDOC, ALDOB, GAPDH, GAPDHS, GCK, HK1, HK2, HK3, HKDC1, LDHA, LDHB, LDHC, LDHAL6B, LDHAL6A, UEVLD, DLAT, DLD, PDHX, PDHA2, PDHB, PDHA1, PFKL, PFKM, PFKP, GPI, PGK1, PGK2, MIA3, PGAM1, PGAM2, BPGM, PKLR, PKM, TMEM54, TPI1, TPI1P2

Subsystem: Glycolysis / Gluconeogenesis